Pathway: Metabolic pathways - Rhipicephalus microplus (southern cattle tick) (part 5 of 10)
KEGG pathway rmp01100
Organism: Rhipicephalus microplus (southern cattle tick) (Eukaryotes > Animals > other Arthropods > Chelicerates)
Genes are placed on KEGG's reference pathway by orthology. The organism may not use every step.

## beta-Oxidation, peroxisome, VLCFA (module M00861, partly present)
Step 8: (6Z,9Z,12Z,15Z,18Z)-3-Oxotetracosapentaenoyl-CoA => (4Z,7Z,10Z,13Z,16Z)-Docosapentaenoyl-CoA. (4Z,7Z,10Z,13Z,16Z)-Docosapentaenoyl-CoA + Acetyl-CoA <=> CoA + (6Z,9Z,12Z,15Z,18Z)-3-Oxotetracosapentaenoyl-CoA (R07953, EC 2.3.1.176). Catalysed by sterol carrier protein 2: 119187775.

## Lipoic acid biosynthesis, plants and bacteria, octanoyl-ACP => dihydrolipoyl-E2/H (module M00881, partly present)
Step 1: Octanoyl-[acp] <=> [Lipoyl-carrier protein E2]-N6-octanoyl-L-lysine. Octanoyl-[acp] + Lipoyl-carrier protein E2 <=> [Lipoyl-carrier protein E2]-N6-octanoyl-L-lysine + Acyl-carrier protein (R12427, EC 2.3.1.181). Catalysed by lipoyltransferase 1: Lipt1.
Step 2: [Lipoyl-carrier protein E2]-N6-octanoyl-L-lysine <=> Enzyme N6-(dihydrolipoyl)lysine. [Lipoyl-carrier protein E2]-N6-octanoyl-L-lysine + [Fe-S] cluster scaffold protein carrying a [4Fe-4S]2+ cluster + 2 S-Adenosyl-L-methionine + 2 Reduced [2Fe-2S] ferredoxin + 8 H+ <=> Enzyme N6-(dihydrolipoyl)lysine + [Fe-S] cluster scaffold protein + 2 Hydrogen sulfide + 4 Fe2+ + 2 L-Methionine + 2 5'-Deoxyadenosine + 2 Oxidized [2Fe-2S] ferredoxin (R12423, EC 2.8.1.8). Catalysed by lipoyl synthase: Las.
Step 3: From the substrate of step 1: Octanoyl-[acp] <=> [Glycine cleavage system H]-N6-octanoyl-L-lysine. Reaction R12428 (Lipt2), as in step 1 of module M00883.
Step 4: [Glycine cleavage system H]-N6-octanoyl-L-lysine <=> Dihydrolipoylprotein. Reaction R12424 (Las), as in step 2 of module M00883.

## Ornithine-ammonia cycle (module M00978, partly present)
Step 1: Ammonia <=> L-Glutamine. ATP + L-Glutamate + Ammonia <=> ADP + Orthophosphate + L-Glutamine (R00253, EC 6.3.1.2). Catalysed by glutamine synthetase: 119163086, 119172444, 119179496, 119179506, 119179513, 119187887.
Step 2: L-Glutamine <=> Carbamoyl phosphate. Reaction R00575 (r), as in step 1 of module M00051.
Step 3: Carbamoyl phosphate <=> L-Citrulline. Reaction R01398. No gene is listed for this step.
Step 4: L-Citrulline <=> N-(L-Arginino)succinate. ATP + L-Citrulline + L-Aspartate <=> AMP + Diphosphate + N-(L-Arginino)succinate (R01954, EC 6.3.4.5). Catalysed by argininosuccinate synthase: Ass (119161578).
Step 5: N-(L-Arginino)succinate <=> L-Arginine. N-(L-Arginino)succinate <=> Fumarate + L-Arginine (R01086, EC 4.3.2.1). Catalysed by argininosuccinate lyase: Argl (119160647).
Step 6: L-Arginine <=> CO2 + Ammonia. Reaction R13308. No gene is listed for this step.

## Catecholamine biosynthesis, tyrosine => dopamine => noradrenaline => adrenaline (module M00042, partly present)
Step 1: L-Tyrosine <=> 3,4-Dihydroxy-L-phenylalanine. Tetrahydrobiopterin + L-Tyrosine + Oxygen <=> 3,4-Dihydroxy-L-phenylalanine + Dihydrobiopterin + H2O (R01815, EC 1.14.16.2). Catalysed by tyrosine 3-monooxygenase: ple (119165146), 119184285.
Step 2: 3,4-Dihydroxy-L-phenylalanine <=> Dopamine. 3,4-Dihydroxy-L-phenylalanine <=> Dopamine + CO2 (R02080, EC 4.1.1.28). Catalysed by aromatic-L-amino-acid/L-tryptophan decarboxylase: 119161428.
Step 3: Dopamine <=> L-Noradrenaline. Dopamine + 2 Ascorbate + Oxygen <=> L-Noradrenaline + 2 Monodehydroascorbate + H2O (R02535, EC 1.14.17.1). Catalysed by dopamine beta-monooxygenase: Tbh (119161520).
Step 4: L-Noradrenaline <=> L-Adrenaline. Reaction R02533. No gene is listed for this step.

## Dermatan sulfate degradation (module M00076, partly present)
Step 1: Dermatan sulfate <=> (GalNAc)2 (GlcA)1 (LIdoA)1 (S)3. Reaction R07820. No gene is listed for this step.
Step 2: (GalNAc)2 (GlcA)1 (LIdoA)1 (S)3 <=> (GalNAc)2 (GlcA)1 (LIdoA)1 (S)2. G13041 + H2O <=> G13042 + Sulfate (R07821, EC 3.1.6.13). Catalysed by iduronate 2-sulfatase: Ids.
Step 3: (GalNAc)2 (GlcA)1 (LIdoA)1 (S)2 <=> (GalNAc)2 (GlcA)1 (S)2. G13042 + H2O <=> G12336 + L-Iduronic acid (R07822, EC 3.2.1.76). Catalysed by L-iduronidase: Idua.
Step 4: (GalNAc)2 (GlcA)1 (S)2 <=> (GalNAc)2 (GlcA)1 (S)1. G12336 + H2O <=> G13043 + Sulfate (R07823, EC 3.1.6.12). Catalysed by arylsulfatase B: 119159502, 119159503, 119159504, 119160159, 119160160, 119161271, 119163461, 119164201, 119164209, 119164609, 119165200, 119165392, 119166300, 119166316, 119167222, 119167274, 119167549, 119167568, 119168428, 119169810, 119173955, 119177853, 119177854, 119178369, 119179410, 119185161.
Step 5: (GalNAc)2 (GlcA)1 (S)1 <=> DWA-2. Reaction R07824. No gene is listed for this step.

## Inositol phosphate metabolism, Ins(1,3,4,5)P4 => Ins(1,3,4)P3 => myo-inositol (module M00131, partly present)
Step 1: 1D-myo-Inositol 1,3,4,5-tetrakisphosphate <=> 1D-myo-Inositol 1,3,4-trisphosphate. 1D-myo-Inositol 1,3,4,5-tetrakisphosphate + H2O <=> 1D-myo-Inositol 1,3,4-trisphosphate + Orthophosphate (R03430, EC 3.1.3.56). Catalysed by inositol polyphosphate 5-phosphatase INPP5A: 5PtaseI (119175809); inositol polyphosphate 5-phosphatase INPP5J/K: 119174953.
Step 2: 1D-myo-Inositol 1,3,4-trisphosphate <=> D-myo-Inositol 3,4-bisphosphate. Reaction R03427. No gene is listed for this step.
Step 3: D-myo-Inositol 3,4-bisphosphate <=> 1D-myo-Inositol 3-phosphate. Reaction R04372. No gene is listed for this step.
Step 4: 1D-myo-Inositol 3-phosphate <=> myo-Inositol. 1D-myo-Inositol 3-phosphate + H2O <=> myo-Inositol + Orthophosphate (R01187, EC 3.1.3.25). Catalysed by myo-inositol-1(or 4)-monophosphatase: 119176840.

## Glycosaminoglycan biosynthesis, chondroitin sulfate backbone (module M00058, partly present)
Step 1: (Gal)2 (GlcA)1 (Xyl)1 (Ser)1 <=> (Gal)2 (GalNAc)1 (GlcA)1 (Xyl)1 (Ser)1. Reaction R05929. No gene is listed for this step.
Step 2: (Gal)2 (GalNAc)1 (GlcA)1 (Xyl)1 (Ser)1 <=> (Gal)2 (GalNAc)1 (GlcA)2 (Xyl)1 (Ser)1. UDP-D-glucuronate + G00158 <=> UDP + G00159 (R05931, EC 2.4.1.226). Catalysed by chondroitin polymerizing factor 2: Chpf (119188193); chondroitin sulfate synthase: Chsy (119186985).
Step 3: (Gal)2 (GalNAc)1 (GlcA)2 (Xyl)1 (Ser)1 <=> (Gal)2 (GalNAc)2 (GlcA)2 (Xyl)1 (Ser)1. UDP-N-acetyl-D-galactosamine + G00159 <=> UDP + G00160 (R05932, EC 2.4.1.175). Catalysed by chondroitin sulfate synthase: Chsy.

## Melatonin biosynthesis, animals, tryptophan => serotonin => melatonin (module M00037, partly present)
Step 1: L-Tryptophan <=> 5-Hydroxy-L-tryptophan. Tetrahydrobiopterin + L-Tryptophan + Oxygen <=> 5-Hydroxy-L-tryptophan + Dihydrobiopterin + H2O (R01814, EC 1.14.16.4). Catalysed by tryptophan 5-monooxygenase: 119165283.
Step 2: 5-Hydroxy-L-tryptophan <=> Serotonin. 5-Hydroxy-L-tryptophan <=> Serotonin + CO2 (R02701, EC 4.1.1.28). Catalysed by aromatic-L-amino-acid/L-tryptophan decarboxylase: 119161428.
Step 3: Serotonin <=> N-Acetylserotonin. Reaction R02911. No gene is listed for this step.
Step 4: N-Acetylserotonin <=> Melatonin. Reaction R03130. No gene is listed for this step.

## Galactose degradation, Leloir pathway, galactose => alpha-D-glucose-1P (module M00632, partly present)
Step 1: D-Galactose <=> alpha-D-Galactose. Reaction R10619. No gene is listed for this step.
Step 2: alpha-D-Galactose <=> alpha-D-Galactose 1-phosphate. ATP + alpha-D-Galactose <=> ADP + alpha-D-Galactose 1-phosphate (R01092, EC 2.7.1.6). Catalysed by galactokinase: 119179819.
Step 3: alpha-D-Galactose 1-phosphate + UDP-glucose <=> UDP-alpha-D-galactose + D-Glucose 1-phosphate. Reaction R00955. No gene is listed for this step.
Step 4: UDP-alpha-D-galactose <=> UDP-glucose. UDP-glucose <=> UDP-alpha-D-galactose (R00291, EC 5.1.3.2). Catalysed by UDP-glucose 4-epimerase: Gale (119163747), 119181134.

## Sulfoglycolipids biosynthesis, ceramide/1-alkyl-2-acylglycerol => sulfatide/seminolipid (module M00067, partly present)
Step 1: N-Acylsphingosine <=> Galactosylceramide. Reaction R01500. No gene is listed for this step.
Step 2: Galactosylceramide <=> Sulfatide. 3'-Phosphoadenylyl sulfate + Galactosylceramide <=> Adenosine 3',5'-bisphosphate + Sulfatide (R04017, EC 2.8.2.11). Catalysed by galactosylceramide sulfotransferase: 119159615, 119165047, 119171584.
Step 3: New starting compound: 1-Alkyl-2-acylglycerol <=> Galactosyl-1-alkyl-2-acylglycerol. Reaction R10804. No gene is listed for this step.
Step 4: Galactosyl-1-alkyl-2-acylglycerol <=> Seminolipid. 3'-Phosphoadenylyl sulfate + Galactosyl-1-alkyl-2-acylglycerol <=> Adenosine 3',5'-bisphosphate + Seminolipid (R10805, EC 2.8.2.11). Catalysed by galactosylceramide sulfotransferase: 119159615, 119165047, 119171584.

## Phosphatidylethanolamine (PE) biosynthesis, PA => PS => PE (module M00093, partly present)
Step 1: Phosphatidate <=> CDP-diacylglycerol. CTP + Phosphatidate <=> Diphosphate + CDP-diacylglycerol (R01799, EC 2.7.7.41). Catalysed by phosphatidate cytidylyltransferase: Cds (119187762).
Step 2: CDP-diacylglycerol <=> Phosphatidylserine. Reaction R01800. No gene is listed for this step.
Step 3: Phosphatidylserine <=> Phosphatidylethanolamine. Phosphatidylserine <=> Phosphatidylethanolamine + CO2 (R02055, EC 4.1.1.65). Catalysed by phosphatidylserine decarboxylase: Pisd (119180728).

## Guanine ribonucleotide degradation, GMP => Urate (module M00959, partly present)
Step 1: GMP <=> Guanosine. GMP + H2O <=> Guanosine + Orthophosphate (R01227, EC 3.1.3.5). Catalysed by 5'-nucleotidase: Nt5b, 119177005; 5'-nucleotidase: 119166172, 119166189, 119166683, 119166693, 119169519, 119174065, 119179222, 119179510, 119180204.
Step 2: Guanosine <=> Guanine. Guanosine + Orthophosphate <=> Guanine + alpha-D-Ribose 1-phosphate (R02147, EC 2.4.2.1). Catalysed by purine-nucleoside phosphorylase: 119176382.
Step 3: Guanine <=> Xanthine. Reaction R01676. No gene is listed for this step.
Step 4: Xanthine <=> Urate. Reaction R02103 or R02107. No gene is listed for this step.

## Molting hormone biosynthesis, insects, 2,22,25-trideoxyecdysone => ecdysone => 20-hydroxyecdysone (module M01013, partly present)
Step 1: 2,22,25-Trideoxyecdysone <=> 2,22-Dideoxyecdysone. Reaction R08133. No gene is listed for this step.
Step 2: 2,22-Dideoxyecdysone <=> 2-Deoxyecdysone. 2,22-Dideoxyecdysone + Oxygen + 2 Reduced adrenal ferredoxin + 2 H+ <=> 2-Deoxyecdysone + 2 Oxidized adrenal ferredoxin + H2O (R08134, EC 1.14.15.44). Catalysed by 3-dehydro-2,22-dideoxyecdysone 22-hydroxylase: 119174740.
Step 3: 2-Deoxyecdysone <=> Ecdysone (R08135, EC 1.14.-.-). Catalysed by ecdysteroid 2-hydroxylase: 119176917.
Step 4: Ecdysone <=> 20-Hydroxyecdysone. Ecdysone + Reduced acceptor + Oxygen <=> 20-Hydroxyecdysone + Acceptor + H2O (R02374, EC 1.14.99.22). Catalysed by ecdysone 20-monooxygenase: 119174035.

## Further reactions
- (25R)-3alpha,7alpha,12alpha-Trihydroxy-5beta-cholestan-26-oyl-CoA <=> (25S)-3alpha,7alpha,12alpha-Trihydroxy-5beta-cholestan-26-oyl-CoA (R08734, EC 5.1.99.4). Catalysed by alpha-methylacyl-CoA racemase: Amacr (119188303).
- 3alpha,7alpha,12alpha-Trihydroxy-5beta-24-oxocholestanoyl-CoA <=> Choloyl-CoA. Propanoyl-CoA + Choloyl-CoA <=> CoA + 3alpha,7alpha,12alpha-Trihydroxy-5beta-24-oxocholestanoyl-CoA (R03719, EC 2.3.1.176). Catalysed by sterol carrier protein 2: 119187775.
- (25R)-3alpha,7alpha-Dihydroxy-5beta-cholestanoyl-CoA <=> (25S)-3alpha,7alpha-Dihydroxy-5beta-cholestanoyl-CoA (R08739, EC 5.1.99.4). Catalysed by alpha-methylacyl-CoA racemase: Amacr.
- 3alpha,7alpha-Dihydroxy-5beta-24-oxocholestanoyl-CoA <=> Chenodeoxycholoyl-CoA. Propanoyl-CoA + Chenodeoxycholoyl-CoA <=> CoA + 3alpha,7alpha-Dihydroxy-5beta-24-oxocholestanoyl-CoA (R04811, EC 2.3.1.176). Catalysed by sterol carrier protein 2: 119187775.
- 5-Dehydroavenasterol <=> Isofucosterol (R07487, EC 1.3.1.21). Catalysed by 7-dehydrocholesterol reductase: 119174557, 119174682, 119174683.
- 5-Dehydroepisterol <=> 24-Methylenecholesterol (R07492, EC 1.3.1.21). Catalysed by 7-dehydrocholesterol reductase: 119174557, 119174682, 119174683.
- (3S)-Citramalyl-CoA <=> Acetyl-CoA + Pyruvate (R00237, EC 4.1.3.25). Catalysed by (S)-citramalyl-CoA lyase: 119174885.
- 4,4-Dimethyl-5alpha-cholesta-8,14,24-trien-3beta-ol <=> 14-Demethyllanosterol. 14-Demethyllanosterol + NADP+ <=> 4,4-Dimethyl-5alpha-cholesta-8,14,24-trien-3beta-ol + NADPH + H+ (R05639, EC 1.3.1.70). Catalysed by Delta14-sterol reductase (lamin-B receptor): 119167224.
- 7-Dehydrocholesterol <=> Cholesterol. Cholesterol + NAD+ <=> 7-Dehydrocholesterol + NADH + H+ (R01451, EC 1.3.1.21). Catalysed by 7-dehydrocholesterol reductase: 119174557, 119174682, 119174683.
- 7-Dehydrocholesterol <=> Cholesterol. Cholesterol + NADP+ <=> 7-Dehydrocholesterol + NADPH + H+ (R01456, EC 1.3.1.21). Catalysed by 7-dehydrocholesterol reductase: 119174557, 119174682, 119174683.
- OPC8-CoA <=> trans-2-Enoyl-OPC8-CoA. OPC8-CoA + FAD <=> trans-2-Enoyl-OPC8-CoA + FADH2 (R07888, EC 1.3.3.6). Catalysed by acyl-CoA oxidase: ACOX1, 119177213.
- OPC6-CoA <=> trans-2-Enoyl-OPC6-CoA. OPC6-CoA + FAD <=> trans-2-Enoyl-OPC6-CoA + FADH2 (R07892, EC 1.3.3.6). Catalysed by acyl-CoA oxidase: ACOX1, 119177213.
- OPC4-CoA <=> trans-2-Enoyl-OPC4-CoA. OPC4-CoA + FAD <=> trans-2-Enoyl-OPC4-CoA + FADH2 (R07896, EC 1.3.3.6). Catalysed by acyl-CoA oxidase: ACOX1, 119177213.
- 4-Coumarate <=> p-Coumaroyl-CoA. ATP + 4-Coumarate + CoA <=> AMP + Diphosphate + p-Coumaroyl-CoA (R01616, EC 6.2.1.12). Catalysed by 4-coumarate--CoA ligase: 119159442, 119159443, 119160149, 119160842, 119161028, 119162997, 119167565, 119167566, 119168086, 119168594, 119169860, 119169861, 119169863, 119170844, 119171918, 119173602, 119173603, 119174057, 119174142, 119174143, 119176415, 119176844, 119176989, 119177313, 119179185, 119182230, 119184724, 119185472, 119187642, 119187897.
- Pyruvate <=> Oxaloacetate. ATP + Pyruvate + HCO3- <=> ADP + Orthophosphate + Oxaloacetate (R00344, EC 6.4.1.1). Catalysed by pyruvate carboxylase: PCB (119166892).
- Citrate <=> Acetyl-CoA. ATP + Citrate + CoA <=> ADP + Orthophosphate + Acetyl-CoA + Oxaloacetate (R00352, EC 2.3.3.8). Catalysed by ATP citrate (pro-S)-lyase: ATPCL (119178791).
- (2S)-Ethylmalonyl-CoA <=> (2R)-Ethylmalonyl-CoA (R09979, EC 5.1.99.1). Catalysed by methylmalonyl-CoA/ethylmalonyl-CoA epimerase: 119172250, 119172259.
- 2-Oxoglutarate <=> L-Glutamate. L-Glutamate + NADP+ + H2O <=> 2-Oxoglutarate + Ammonia + NADPH + H+ (R00248, EC 1.4.1.3). Catalysed by glutamate dehydrogenase (NAD(P)+): 119163427, Gdh (119187836).
- D-Erythrose 4-phosphate + Glycerone phosphate <=> Sedoheptulose 1,7-bisphosphate. Sedoheptulose 1,7-bisphosphate <=> Glycerone phosphate + D-Erythrose 4-phosphate (R01829, EC 4.1.2.13). Catalysed by fructose-bisphosphate aldolase, class I: Ald1.
- 3-Methyl-2-oxobutanoic acid <=> L-Valine. L-Valine + 2-Oxoglutarate <=> 3-Methyl-2-oxobutanoic acid + L-Glutamate (R01214, EC 2.6.1.42). Catalysed by branched-chain amino acid aminotransferase: Bcat.
- (S)-3-Methyl-2-oxopentanoic acid <=> L-Isoleucine. L-Isoleucine + 2-Oxoglutarate <=> (S)-3-Methyl-2-oxopentanoic acid + L-Glutamate (R02199, EC 2.6.1.42). Catalysed by branched-chain amino acid aminotransferase: Bcat.
- D-Glycerate <=> 2-Phospho-D-glycerate. D-Glycerate + ATP <=> 2-Phospho-D-glycerate + ADP (R08572, EC 2.7.1.165). Catalysed by glycerate 2-kinase: 119173510.
- L-Glutamate <=> L-Glutamyl-tRNA(Glu). tRNA(Glu) + L-Glutamate + ATP <=> L-Glutamyl-tRNA(Glu) + Diphosphate + AMP (R05578, EC 6.1.1.17). Catalysed by glutamyl-tRNA synthetase: GluRS-m (119159697); bifunctional glutamyl/prolyl-tRNA synthetase: 119169833.
- Protoporphyrinogen IX <=> Protoporphyrin. Protoporphyrinogen IX + 3 Oxygen <=> Protoporphyrin + 3 Hydrogen peroxide (R03222, EC 1.3.3.4). Catalysed by protoporphyrinogen/coproporphyrinogen III oxidase: Ppox (119171998).
- Malonyl-[acp] methyl ester <=> 3-Ketoglutaryl-[acp] methyl ester. Malonyl-[acp] methyl ester + Malonyl-[acyl-carrier protein] <=> 3-Ketoglutaryl-[acp] methyl ester + CO2 + Acyl-carrier protein (R10115, EC 2.3.1.179). Catalysed by 3-oxoacyl-[acyl-carrier-protein] synthase II: 119174917.
- Glutaryl-[acp] methyl ester <=> 3-Ketopimeloyl-[acp] methyl ester. Glutaryl-[acp] methyl ester + Malonyl-[acyl-carrier protein] <=> 3-Ketopimeloyl-[acp] methyl ester + CO2 + Acyl-carrier protein (R10119, EC 2.3.1.179). Catalysed by 3-oxoacyl-[acyl-carrier-protein] synthase II: 119174917.
- Uridine <=> alpha-D-Ribose 1-phosphate. Uridine + Orthophosphate <=> Uracil + alpha-D-Ribose 1-phosphate (R01876, EC 2.4.2.3). Catalysed by uridine phosphorylase: 119171861, 119179304, 119179461.
- Riboflavin <=> FMN. ATP + Riboflavin <=> ADP + FMN (R00549, EC 2.7.1.26). Catalysed by riboflavin kinase: 119172055.
- 5-Methoxy-2-methyl-3-(all-trans-polyprenyl)benzene-1,4-diol <=> 3-Demethylubiquinol. 5-Methoxy-2-methyl-3-(all-trans-polyprenyl)benzene-1,4-diol + Reduced acceptor + Oxygen <=> 3-Demethylubiquinol + Acceptor + H2O (R12067, EC 1.14.99.60). Catalysed by 3-demethoxyubiquinol 3-hydroxylase: Coq7.
- L-Cystathionine <=> L-Homocysteine. L-Cystathionine + H2O <=> L-Homocysteine + Ammonia + Pyruvate (R01286, EC 4.4.1.13). Catalysed by kynurenine---oxoglutarate transaminase / cysteine-S-conjugate beta-lyase / glutamine---phenylpyruvate transaminase: Kyat (119161358), 119162419.
- L-Homocysteine <=> L-Methionine. 5-Methyltetrahydrofolate + L-Homocysteine <=> Tetrahydrofolate + L-Methionine (R00946, EC 2.1.1.13). Catalysed by 5-methyltetrahydrofolate--homocysteine methyltransferase: 119168264.
- Cob(II)yrinate a,c diamide <=> Adenosyl cobyrinate a,c diamide. 2 ATP + 2 Cob(II)yrinate a,c diamide + [Reduced NADPH---hemoprotein reductase] <=> 2 Triphosphate + 2 Adenosyl cobyrinate a,c diamide + [Oxidized NADPH---hemoprotein reductase] (R12184, EC 2.5.1.17). Catalysed by cob(I)alamin adenosyltransferase: 119170022.
- 5-Carboxy-2-pentenoyl-CoA <=> (3S)-3-Hydroxyadipyl-CoA. 5-Carboxy-2-pentenoyl-CoA + H2O <=> (3S)-3-Hydroxyadipyl-CoA (R06942, EC 4.2.1.17). Catalysed by enoyl-CoA hydratase: 119179682.
- (3S)-3-Hydroxyadipyl-CoA <=> 3-Oxoadipyl-CoA. (3S)-3-Hydroxyadipyl-CoA + NAD+ <=> 3-Oxoadipyl-CoA + NADH + H+ (R06941, EC 1.1.1.35). Catalysed by 3-hydroxyacyl-CoA dehydrogenase: 119161536.
- Coproporphyrinogen III <=> Coproporphyrin III. Coproporphyrinogen III + 3 Oxygen <=> Coproporphyrin III + 3 Hydrogen peroxide (R04178, EC 1.3.3.15). Catalysed by protoporphyrinogen/coproporphyrinogen III oxidase: Ppox.
- Oxaloacetate <=> L-Aspartate. L-Aspartate + 2-Oxoglutarate <=> Oxaloacetate + L-Glutamate (R00355, EC 2.6.1.1). Catalysed by aspartate aminotransferase, cytoplasmic: Got1; aspartate aminotransferase, mitochondrial: Got2.
- Pyruvate <=> L-Alanine. L-Alanine + 2-Oxoglutarate <=> Pyruvate + L-Glutamate (R00258, EC 2.6.1.2). Catalysed by alanine transaminase: 119160859, 119176180.
- 7,8-Dihydroneopterin 3'-triphosphate <=> 6-Carboxy-5,6,7,8-tetrahydropterin. 7,8-Dihydroneopterin 3'-triphosphate + H2O <=> 6-Carboxy-5,6,7,8-tetrahydropterin + Acetaldehyde + Triphosphate (R09959, EC 4.1.2.50). Catalysed by 6-pyruvoyltetrahydropterin/6-carboxytetrahydropterin synthase: 119159475, pr.
- Acetate <=> Acetyl-CoA. ATP + Acetate + CoA <=> AMP + Diphosphate + Acetyl-CoA (R00235, EC 6.2.1.1). Catalysed by acetyl-CoA synthetase: 119159414, AcCoAS (119163340).
- 2-Oxo-3-hydroxy-4-phosphobutanoate <=> O-Phospho-4-hydroxy-L-threonine. O-Phospho-4-hydroxy-L-threonine + 2-Oxoglutarate <=> 2-Oxo-3-hydroxy-4-phosphobutanoate + L-Glutamate (R05085, EC 2.6.1.52). Catalysed by phosphoserine aminotransferase: 119172239.
- Pyridoxine phosphate <=> Pyridoxal phosphate. Pyridoxine phosphate + Oxygen <=> Hydrogen peroxide + Pyridoxal phosphate (R00278, EC 1.4.3.5). Catalysed by pyridoxamine 5'-phosphate oxidase: 119188218.
- Thiamin monophosphate <=> Thiamine. Thiamin monophosphate + H2O <=> Thiamine + Orthophosphate (R02135, EC 3.1.3.1, 3.1.3.2). Catalysed by alkaline phosphatase: 119160911, 119166750, 119178732, 119178734, 119184687, 119185337; low molecular weight phosphotyrosine protein phosphatase: 119180572.
- Thiamine <=> Thiamin diphosphate. ATP + Thiamine <=> AMP + Thiamin diphosphate (R00619, EC 2.7.6.2). Catalysed by thiamine pyrophosphokinase: 119172297.
- L-Tryptophan <=> Tryptamine. L-Tryptophan <=> Tryptamine + CO2 (R00685, EC 4.1.1.105, 4.1.1.28). Catalysed by aromatic-L-amino-acid/L-tryptophan decarboxylase: 119161428.
- 2-trans,6-trans-Farnesal <=> Farnesoic acid. 2-trans,6-trans-Farnesal + NAD+ + H2O <=> Farnesoic acid + NADH + H+ (R08146, EC 1.2.1.3). Catalysed by aldehyde dehydrogenase (NAD+): 119159477, 119163921, 119163944, 119169147, 119187157, 119187513.
- Farnesoic acid <=> Methyl farnesoate. Farnesoic acid + S-Adenosyl-L-methionine <=> Methyl farnesoate + S-Adenosyl-L-homocysteine (R08147, EC 2.1.1.325). Catalysed by juvenile hormone-III synthase: 119159580, 119163125, 119164228, 119164360, 119164361, 119164566, 119165199, 119165725, 119165758, 119165803, 119166729, 119167765, 119171606, 119174122, 119174151, 119174540, 119177721, 119178505, 119178628, 119179033, 119179035, 119179118, 119179345, 119179748, 119179783, 119180005, 119180128, 119182403, 119183813, 119183814, 119185270, 119185616, 119187490.
- Juvenile hormone III acid <=> Juvenile hormone III. Juvenile hormone III acid + S-Adenosyl-L-methionine <=> Juvenile hormone III + S-Adenosyl-L-homocysteine (R08151, EC 2.1.1.325). Catalysed by juvenile hormone-III synthase: 119159580, 119163125, 119164228, 119164360, 119164361, 119164566, 119165199, 119165725, 119165758, 119165803, 119166729, 119167765, 119171606, 119174122, 119174151, 119174540, 119177721, 119178505, 119178628, 119179033, 119179035, 119179118, 119179345, 119179748, 119179783, 119180005, 119180128, 119182403, 119183813, 119183814, 119185270, 119185616, 119187490.
- Pregnenolone <=> Progesterone. Pregnenolone + NAD+ <=> Progesterone + NADH + H+ (R02216, EC 1.1.1.145, 5.3.3.1). Catalysed by 3beta-hydroxy-Delta5-steroid dehydrogenase / steroid Delta-isomerase: 119169799.
- [Protein]-L-serine + UDP-N-acetyl-D-galactosamine <=> Tn antigen. UDP-N-acetyl-D-galactosamine + [Protein]-L-serine <=> UDP + Tn antigen (R05907, EC 2.4.1.41). Catalysed by polypeptide N-acetylgalactosaminyltransferase: 119159460, 119164040, 119166711, Pgant7 (119167479), Pgant6 (119170239), 119178333, Pgant5 (119178590), 119178785, 119185259.
- Tn antigen <=> Thomsen-Friedenreich antigen. UDP-D-galactose + Tn antigen <=> UDP + Thomsen-Friedenreich antigen (R05908, EC 2.4.1.122). Catalysed by glycoprotein-N-acetylgalactosamine 3-beta-galactosyltransferase: 119160982, 119177760, 119181318.
- L-Threonine <=> 2-Oxobutanoate. L-Threonine <=> 2-Oxobutanoate + Ammonia (R00996, EC 4.3.1.19). Catalysed by L-serine/L-threonine ammonia-lyase: Srr (119173607).
- L-Cystathionine <=> L-Cysteine. L-Cystathionine + H2O <=> L-Cysteine + Ammonia + 2-Oxobutanoate (R01001, EC 4.4.1.1). Catalysed by cystathionine gamma-lyase: Cth (119180701).
- N-Acetylneuraminate <=> CMP-N-acetylneuraminate. CTP + N-Acetylneuraminate <=> Diphosphate + CMP-N-acetylneuraminate (R01117, EC 2.7.7.43). Catalysed by N-acylneuraminate/3-deoxy-D-glycero-D-galacto-nononate cytidylyltransferase: Csas (119179616).
- L-Tyrosine <=> Tyramine. L-Tyrosine <=> Tyramine + CO2 (R00736, EC 4.1.1.28). Catalysed by aromatic-L-amino-acid/L-tryptophan decarboxylase: 119161428.
- (2R)-3-Sulfolactate <=> 3-Sulfopyruvate. (2R)-3-Sulfolactate + NAD+ <=> 3-Sulfopyruvate + NADH + H+ (R07136, EC 1.1.1.37). Catalysed by malate dehydrogenase: Mdh1, 119168412, 119172800, 119172801; malate dehydrogenase: Mdh2.
- L-Aspartate <=> beta-Alanine. L-Aspartate <=> beta-Alanine + CO2 (R00489, EC 4.1.1.15). Catalysed by glutamate decarboxylase: Gad1.
- Acetoacetate <=> (R)-3-Hydroxybutanoate. (R)-3-Hydroxybutanoate + NAD+ <=> Acetoacetate + NADH + H+ (R01361, EC 1.1.1.30). Catalysed by 3-hydroxybutyrate dehydrogenase: 119164198, 119164200, 119164306, 119165220, 119165222, 119165223, 119165272, 119165273, 119168282, 119169993, 119179450, 119182202, 119182205.
- L-Serine <=> Pyruvate. L-Serine <=> Pyruvate + Ammonia (R00220, EC 4.3.1.17, 4.3.1.19). Catalysed by L-serine/L-threonine ammonia-lyase: Srr.
- Spermine <=> 3-Aminopropanal. Spermine + Oxygen + H2O <=> Spermidine + 3-Aminopropanal + Hydrogen peroxide (R09076, EC 1.5.3.16). Catalysed by spermine oxidase: 119175827.
- 3-Aminopropanal <=> beta-Alanine. 3-Aminopropanal + NAD+ + H2O <=> beta-Alanine + NADH + H+ (R00904, EC 1.2.1.3, 1.2.1.5). Catalysed by aldehyde dehydrogenase (NAD+): 119159477, 119163921, 119163944, 119169147, 119187157, 119187513; aldehyde dehydrogenase (NAD(P)+): Aldh-III (119180935); aldehyde dehydrogenase family 7 member A1: Aldh7A1.
- N-Acetyl-alpha-D-galactosamine 1-phosphate <=> UDP-N-acetyl-D-galactosamine. UTP + N-Acetyl-alpha-D-galactosamine 1-phosphate <=> Diphosphate + UDP-N-acetyl-D-galactosamine (R10183, EC 2.7.7.83). Catalysed by UDP-N-acetylglucosamine/UDP-N-acetylgalactosamine diphosphorylase: mmy.
- Progesterone <=> 17alpha-Hydroxyprogesterone. Progesterone + [Reduced NADPH---hemoprotein reductase] + Oxygen <=> 17alpha-Hydroxyprogesterone + [Oxidized NADPH---hemoprotein reductase] + H2O (R02211, EC 1.14.14.19). Catalysed by steroid 17alpha-monooxygenase / 17alpha-hydroxyprogesterone deacetylase: 119159398.
- Glycerone <=> Glycerone phosphate. ATP + Glycerone <=> ADP + Glycerone phosphate (R01011, EC 2.7.1.29). Catalysed by triose/dihydroxyacetone kinase / FAD-AMP lyase (cyclizing): 119164289.
- (S)-Malate <=> Pyruvate + CO2. (S)-Malate + NADP+ <=> Pyruvate + CO2 + NADPH + H+ (R00216, EC 1.1.1.40). Catalysed by malate dehydrogenase (oxaloacetate-decarboxylating)(NADP+): 119174261.
- 2,5-Dioxopentanoate <=> 2-Oxoglutarate. 2,5-Dioxopentanoate + NADP+ + H2O <=> 2-Oxoglutarate + NADPH + H+ (R00264, EC 1.2.1.3). Catalysed by aldehyde dehydrogenase (NAD+): 119159477, 119163921, 119163944, 119169147, 119187157, 119187513.
- Phenylpyruvate <=> L-Phenylalanine. L-Phenylalanine + 2-Oxoglutarate <=> Phenylpyruvate + L-Glutamate (R00694, EC 2.6.1.1, 2.6.1.5). Catalysed by tyrosine aminotransferase: Tat; aspartate aminotransferase, cytoplasmic: Got1; aspartate aminotransferase, mitochondrial: Got2.
- L-Glutamate 5-semialdehyde <=> L-Glutamate. L-Glutamate 5-semialdehyde + NADP+ + H2O <=> L-Glutamate + NADPH + H+ (R13148, EC 1.2.1.88). Catalysed by 1-pyrroline-5-carboxylate dehydrogenase: 119170777.
- 3-Deoxy-D-glycero-D-galacto-non-2-ulopyranosonate <=> CMP-3-deoxy-D-glycero-D-galacto-non-2-ulopyranosonate. CTP + 3-Deoxy-D-glycero-D-galacto-non-2-ulopyranosonate <=> Diphosphate + CMP-3-deoxy-D-glycero-D-galacto-non-2-ulopyranosonate (R11441, EC 2.7.7.92). Catalysed by N-acylneuraminate/3-deoxy-D-glycero-D-galacto-nononate cytidylyltransferase: Csas.
- UDP-glucuronate <=> UDP-D-xylose. UDP-glucuronate <=> UDP-D-xylose + CO2 (R01384, EC 4.1.1.35). Catalysed by UDP-glucuronate decarboxylase: Uxs (119159603).
- myo-Inositol <=> D-Glucuronate. myo-Inositol + Oxygen <=> D-Glucuronate + H2O (R01184, EC 1.13.99.1). Catalysed by inositol oxygenase: Miox (119174452).
- N-Acetyl-D-glucosamine <=> N-Acetyl-D-glucosamine 6-phosphate. ATP + N-Acetyl-D-glucosamine <=> ADP + N-Acetyl-D-glucosamine 6-phosphate (R01201, EC 2.7.1.59). Catalysed by N-acetylglucosamine kinase: Nagk (119175933).
- N-Acylsphingosine <=> Glucosylceramide. UDP-glucose + N-Acylsphingosine <=> UDP + Glucosylceramide (R01497, EC 2.4.1.80). Catalysed by ceramide glucosyltransferase: GlcT (119181131).
- Lactosylceramide <=> Globotriaosylceramide. UDP-D-galactose + Lactosylceramide <=> UDP + Globotriaosylceramide (R05960, EC 2.4.1.228). Catalysed by lactosylceramide 4-alpha-galactosyltransferase: 119164302, 119167885, 119175991, 119177826, 119178731, 119185556.
- Lc3Cer <=> Paragloboside. UDP-D-galactose + Lc3Cer <=> UDP + Paragloboside (R05977, EC 2.4.1.-). Catalysed by beta-1,4-galactosyltransferase 3: 119169306, 119174354, 119174357.
- Hexadecanoic acid <=> Palmitoyl-CoA. ATP + Hexadecanoic acid + CoA <=> AMP + Palmitoyl-CoA + Diphosphate (R01280, EC 6.2.1.3). Catalysed by long-chain-fatty-acid---CoA ligase: 119161336, 119166955, 119167092, 119167093, 119168357, 119168360, 119178553, 119187864, 119188022.
- Ubiquinone + NADH + H+ => Ubiquinol + NAD+. Ubiquinone + NADH + H+ + 4 H+ <=> Ubiquinol + NAD+ + 4 H+ (R11945, EC 7.1.1.2). Catalysed by NADH-ubiquinone oxidoreductase chain 1: ND1 (18250941); NADH-ubiquinone oxidoreductase chain 2: ND2 (18250947); NADH-ubiquinone oxidoreductase chain 3: ND3 (18250940); NADH-ubiquinone oxidoreductase chain 4: ND4 (18250943); NADH-ubiquinone oxidoreductase chain 4L: ND4L (18250944); NADH-ubiquinone oxidoreductase chain 5: ND5 (18250942); NADH-ubiquinone oxidoreductase chain 6: 119172798, ND6 (18250945); NADH dehydrogenase (ubiquinone) Fe-S protein 1: ND-75 (119164003); NADH dehydrogenase (ubiquinone) Fe-S protein 3: ND-30 (119163439); NADH dehydrogenase (ubiquinone) Fe-S protein 7: 119159409; NADH dehydrogenase (ubiquinone) Fe-S protein 8: ND-23 (119174345), 119182232; NADH dehydrogenase (ubiquinone) flavoprotein 1: ND-51 (119163258); NADH dehydrogenase (ubiquinone) flavoprotein 2: ND-24 (119164017).
- Ubiquinone + Succinate <=> Ubiquinol + Fumarate (R13223, EC 1.3.5.1). Catalysed by succinate dehydrogenase (ubiquinone) flavoprotein subunit: SdhA; succinate dehydrogenase (ubiquinone) iron-sulfur subunit: 119179326.
- D-Ribose 5-phosphate <=> 5-Phospho-alpha-D-ribose 1-diphosphate. ATP + D-Ribose 5-phosphate <=> AMP + 5-Phospho-alpha-D-ribose 1-diphosphate (R01049, EC 2.7.6.1). Catalysed by ribose-phosphate pyrophosphokinase: Prps (119178058).
- (Glc)3 (GlcNAc)2 (Man)9 (PP-Dol)1 + Protein asparagine <=> Dolichyl diphosphate + (Glc)3 (GlcNAc)2 (Man)9 (Asn)1. Protein asparagine + G00008 <=> Dolichyl diphosphate + G00009 (R05976, EC 2.4.99.18). Catalysed by dolichyl-diphosphooligosaccharide---protein glycosyltransferase: Stt3A (119170273), Stt3B (119171803); dolichyl-diphosphooligosaccharide---protein glycosyltransferase subunit 1 (ribophorin I): 119174578; dolichyl-diphosphooligosaccharide---protein glycosyltransferase subunit 2 (ribophorin II): OstDelta (119169681); dolichyl-diphosphooligosaccharide---protein glycosyltransferase subunit DAD1/OST2: Dad1 (119179868); dolichyl-diphosphooligosaccharide---protein glycosyltransferase subunit DDOST/WBP1: Ost48 (119176283).
- ADP + Orthophosphate <=> ATP + H2O. ATP + H2O <=> ADP + Orthophosphate (R00086, EC 3.6.1.15). Catalysed by nucleoside-triphosphatase: 119177068.
- Malonyl-[acyl-carrier protein] + Hexadecanoyl-[acp] <=> 3-Oxostearoyl-[acp]. Hexadecanoyl-[acp] + Malonyl-[acyl-carrier protein] <=> 3-Oxostearoyl-[acp] + Acyl-carrier protein + CO2 (R07762, EC 2.3.1.179, 2.3.1.199). Catalysed by 3-oxoacyl-[acyl-carrier-protein] synthase II: 119174917; elongation of very long chain fatty acids protein 6: Baldspot (119161613).
- Tetradecanoyl-[acp] <=> Tetradecanoic acid. Tetradecanoyl-[acp] + H2O <=> Acyl-carrier protein + Tetradecanoic acid (R08159, EC 3.1.2.14). Catalysed by fatty acid synthase, animal type: 119179026, 119179100, 119179104, 119179201, 119179258, 119179504, 119179527, 119185144.
- Hexadecanoyl-[acp] <=> Hexadecanoic acid. Hexadecanoyl-[acp] + H2O <=> Acyl-carrier protein + Hexadecanoic acid (R01706, EC 2.3.1.85). Catalysed by fatty acid synthase, animal type: 119179026, 119179100, 119179104, 119179201, 119179258, 119179504, 119179527, 119185144.
- Hexadecanoic acid <=> Palmitoyl-CoA. Palmitoyl-CoA + H2O <=> CoA + Hexadecanoic acid (R01274, EC 3.1.2.22). Catalysed by palmitoyl-protein thioesterase: 119161509.
- Palmitoyl-CoA + Retinol <=> CoA + Retinyl palmitate (R02367, EC 2.3.1.76). Catalysed by diacylglycerol O-acyltransferase 1: 119176579, mdy.
